Model Exported from COBRA Toolbox (emilpaulitz/PCM): Reactions with no subsystem (part 1 of 3)
Organism: an organism or community that the file does not name
693 reactions and 546 genes.

1. usage_prot_A0A1I9LMN9
   prot_pool => prot_A0A1I9LMN9  (chloroplast)
   Genes: At3g55870

2. usage_prot_B5X4Z4
   prot_pool => prot_B5X4Z4  (chloroplast)
   Genes: At4g37670

3. usage_prot_B9DFU2
   prot_pool => prot_B9DFU2  (chloroplast)
   Genes: At2g26170

4. usage_prot_B9DHD3
   prot_pool => prot_B9DHD3  (chloroplast)
   Genes: At5g10330

5. usage_prot_F4I907
   prot_pool => prot_F4I907  (chloroplast)
   Genes: At1g17650

6. usage_prot_F4IPY2
   prot_pool => prot_F4IPY2  (chloroplast)
   Genes: At2g31170

7. usage_prot_F4JHA2
   prot_pool => prot_F4JHA2  (chloroplast)
   Genes: At4g02260

8. usage_prot_F4JJT9
   prot_pool => prot_F4JJT9  (chloroplast)
   Genes: At4g33760

9. usage_prot_F4KE63
   prot_pool => prot_F4KE63  (chloroplast)
   Genes: At5g16715

10. usage_prot_G00001
   prot_pool => prot_G00001  (chloroplast)
   Genes: ATN13_1G17440

11. usage_prot_G00009
   prot_pool => prot_G00009  (chloroplast)
   Genes: ATN13_1G38060

12. usage_prot_G00017
   prot_pool => prot_G00017  (chloroplast)
   Genes: ATN13_1G42090

13. usage_prot_G00019
   prot_pool => prot_G00019  (chloroplast)
   Genes: ATN13_1G60500

14. usage_prot_G00020
   prot_pool => prot_G00020  (chloroplast)
   Genes: ATN13_1G65370

15. usage_prot_G00021
   prot_pool => prot_G00021  (chloroplast)
   Genes: ATN13_1G57080

16. usage_prot_G00032
   prot_pool => prot_G00032  (chloroplast)
   Genes: ATN13_1G39140

17. GTP:pyruvate 2-O-phosphotransferase (R00430_EXP_1), EC 2.7.1.40
   Phosphoenolpyruvate + H+, proton + Guanosine diphosphate + 0.00453184 prot_G00032 + 0.00486848 prot_G00715 => Pyruvate + Guanosine triphosphate  (chloroplast)
   Genes: ATN13_1G39140 and ATN13_3G32230

18. D-alanine:2-oxoglutarate aminotransferase (reversible) (R01148_REV), EC 2.6.1.21
   Pyruvate + D-Glutamate + 0.0335498 prot_Q8L493 => alpha-Ketoglutarate, 2-Oxoglutarate + H+, proton + D-Alanine  (chloroplast)
   Genes: At5g57850
   Note: Imported from aragem model, gpr from Uniprot

19. D-alanine:2-oxoglutarate aminotransferase (R01148), EC 2.6.1.21
   alpha-Ketoglutarate, 2-Oxoglutarate + H+, proton + D-Alanine + 0.0335498 prot_Q8L493 => Pyruvate + D-Glutamate  (chloroplast)
   Genes: At5g57850
   Note: Imported from aragem model, gpr from Uniprot

20. pyruvate:[dihydrolipoyllysine-residue acetyltransferase]-lipoyllysine 2-oxidoreductase (decarboxylating, acceptor-acetylating) (R01699_EXP_1), EC 1.2.4.1
   Pyruvate + H+, proton + (R)-N6-lipoyl-L-lysyl-[protein] + 0.0225332 prot_G00046 => (R)-N6-(S8-acetyldihydrolipoyl)-L-lysine residue + CO2, carbon dioxide  (chloroplast)
   Genes: ATN13_1G10090

21. formate:NADP+ oxidoreductase (reversible) (R00134_REV), EC 1.17.1.10
   NADPH + CO2, carbon dioxide + 0.447201 prot_standard => NADP+ + Formate  (chloroplast)
   Note: Evidence and GPR from Uniprot or BRENDA

22. formate:NADP+ oxidoreductase (R00134), EC 1.17.1.10
   NADP+ + Formate + 0.447201 prot_standard => NADPH + CO2, carbon dioxide  (chloroplast)
   Note: Evidence and GPR from Uniprot or BRENDA

23. pyruvate:[dihydrolipoyllysine-residue acetyltransferase]-lipoyllysine 2-oxidoreductase (decarboxylating, acceptor-acetylating) (R01699_EXP_2), EC 1.2.4.1
   Pyruvate + H+, proton + (R)-N6-lipoyl-L-lysyl-[protein] + 0.0210917 prot_G00309 => (R)-N6-(S8-acetyldihydrolipoyl)-L-lysine residue + CO2, carbon dioxide  (chloroplast)
   Genes: ATN13_1G36980

24. pyruvate:[dihydrolipoyllysine-residue acetyltransferase]-lipoyllysine 2-oxidoreductase (decarboxylating, acceptor-acetylating) (R01699_EXP_3), EC 1.2.4.1
   Pyruvate + H+, proton + (R)-N6-lipoyl-L-lysyl-[protein] + 0.0209608 prot_G00502 => (R)-N6-(S8-acetyldihydrolipoyl)-L-lysine residue + CO2, carbon dioxide  (chloroplast)
   Genes: ATN13_2G33690

25. 2-Acetolactate pyruvate-lyase (carboxylating) (reversible) (R03050_REV), EC 2.2.1.6
   Pyruvate + 2-(alpha-Hydroxyethyl)thiamine diphosphate + 1.04329 prot_G00671 => ThPP, Thiamine pyrophosphate + 2-Acetolactate  (chloroplast)
   Genes: ATN13_3G44290

26. 2-Acetolactate pyruvate-lyase (carboxylating) (R03050), EC 2.2.1.6
   ThPP, Thiamine pyrophosphate + 2-Acetolactate + 1.13182 prot_G00671 => Pyruvate + 2-(alpha-Hydroxyethyl)thiamine diphosphate  (chloroplast)
   Genes: ATN13_3G44290

27. (S)-2-Aceto-2-hydroxybutanoate pyruvate-lyase (carboxylating) (R04673), EC 2.2.1.6
   H+, proton + 2-Oxobutanoate + 2-(alpha-Hydroxyethyl)thiamine diphosphate + 5.08998 prot_G00671 => ThPP, Thiamine pyrophosphate + (S)-2-Aceto-2-hydroxybutanoate  (chloroplast)
   Genes: ATN13_3G44290

28. (S)-2-Aceto-2-hydroxybutanoate pyruvate-lyase (carboxylating) (reversible) (R04673_REV), EC 2.2.1.6
   ThPP, Thiamine pyrophosphate + (S)-2-Aceto-2-hydroxybutanoate + 1.13182 prot_G00671 => H+, proton + 2-Oxobutanoate + 2-(alpha-Hydroxyethyl)thiamine diphosphate  (chloroplast)
   Genes: ATN13_3G44290

29. spontaneous NADH damaging; MNXR117736 (NADH_dmg_h)
   H2O, water + NADH + 2 H+, proton + 0.447201 prot_standard => (6S)-6beta-Hydroxy-1,4,5,6-tetrahydronicotinamide-adenine dinucleotide  (chloroplast)

30. glutathione:NAD+ oxidoreductase (reversible) (R00094_REV), EC 1.8.1.7
   NADH + H+, proton + Glutathione disulfide + 0.28052 prot_G00823 => 2 Glutathione + NAD+  (chloroplast)
   Genes: ATN13_3G50210

31. glutathione:NAD+ oxidoreductase (R00094), EC 1.8.1.7
   2 Glutathione + NAD+ + 0.261826 prot_G00823 => NADH + H+, proton + Glutathione disulfide  (chloroplast)
   Genes: ATN13_3G50210

32. glutamate racemase (R00260), EC 5.1.1.3
   Glutamate + H+, proton + 0.447201 prot_standard => D-Glutamate  (chloroplast)
   Note: Evidence exists only for production of D-glutamate, so there must be some way to get rid of it

33. glutamate racemase (reversible) (R00260_REV), EC 5.1.1.3
   D-Glutamate + 0.447201 prot_standard => Glutamate + H+, proton  (chloroplast)
   Note: Evidence exists only for production of D-glutamate, so there must be some way to get rid of it

34. GTP:pyruvate 2-O-phosphotransferase (R00430_EXP_2), EC 2.7.1.40
   Phosphoenolpyruvate + H+, proton + Guanosine diphosphate + 0.00486848 prot_G00715 + 0.00459929 prot_G01328 => Pyruvate + Guanosine triphosphate  (chloroplast)
   Genes: ATN13_3G32230 and ATN13_5G52030

35. CTP:pyruvate 2-O-phosphotransferase (R00572_EXP_1), EC 2.7.1.40
   Phosphoenolpyruvate + H+, proton + CDP + 0.00453184 prot_G00032 + 0.00486848 prot_G00715 => Pyruvate + Cytidine triphosphate  (chloroplast)
   Genes: ATN13_1G39140 and ATN13_3G32230

36. CTP:D-fructose-6-phosphate 1-phosphotransferase (R00767_EXP_1), EC 2.7.1.11
   H+, proton + D-Fructose 6-phosphate + Cytidine triphosphate + 0.226403 prot_G00554 => CDP + Fructose 1,6-bisphosphate  (chloroplast)
   Genes: ATN13_2G22210

37. CTP:pyruvate 2-O-phosphotransferase (R00572_EXP_2), EC 2.7.1.40
   Phosphoenolpyruvate + H+, proton + CDP + 0.00486848 prot_G00715 + 0.00459929 prot_G01328 => Pyruvate + Cytidine triphosphate  (chloroplast)
   Genes: ATN13_3G32230 and ATN13_5G52030

38. CTP:D-fructose-6-phosphate 1-phosphotransferase (R00767_EXP_2), EC 2.7.1.11
   H+, proton + D-Fructose 6-phosphate + Cytidine triphosphate + 0.226306 prot_G01242 => CDP + Fructose 1,6-bisphosphate  (chloroplast)
   Genes: ATN13_5G60460

39. UTP:pyruvate 2-O-phosphotransferase (R00659_EXP_1), EC 2.7.1.40
   Uridine diphosphate + Phosphoenolpyruvate + H+, proton + 0.00453184 prot_G00032 + 0.00486848 prot_G00715 => Pyruvate + Uridine triphosphate  (chloroplast)
   Genes: ATN13_1G39140 and ATN13_3G32230

40. UTP:D-fructose-6-phosphate 1-phosphotransferase (R00769_EXP_1), EC 2.7.1.11
   Uridine triphosphate + H+, proton + D-Fructose 6-phosphate + 0.226403 prot_G00554 => Uridine diphosphate + Fructose 1,6-bisphosphate  (chloroplast)
   Genes: ATN13_2G22210

41. UTP:pyruvate 2-O-phosphotransferase (R00659_EXP_2), EC 2.7.1.40
   Uridine diphosphate + Phosphoenolpyruvate + H+, proton + 0.00486848 prot_G00715 + 0.00459929 prot_G01328 => Pyruvate + Uridine triphosphate  (chloroplast)
   Genes: ATN13_3G32230 and ATN13_5G52030

42. UTP:D-fructose-6-phosphate 1-phosphotransferase (R00769_EXP_2), EC 2.7.1.11
   Uridine triphosphate + H+, proton + D-Fructose 6-phosphate + 0.226306 prot_G01242 => Uridine diphosphate + Fructose 1,6-bisphosphate  (chloroplast)
   Genes: ATN13_5G60460

43. ITP:pyruvate 2-O-phosphotransferase (R00724_EXP_1), EC 2.7.1.40
   Phosphoenolpyruvate + 2 H+, proton + IDP + 0.00453184 prot_G00032 + 0.00486848 prot_G00715 => Pyruvate + ITP  (chloroplast)
   Genes: ATN13_1G39140 and ATN13_3G32230

44. ITP:D-fructose-6-phosphate 1-phosphotransferase (R00770_EXP_1), EC 2.7.1.11
   ITP + D-Fructose 6-phosphate + 0.226403 prot_G00554 => IDP + Fructose 1,6-bisphosphate  (chloroplast)
   Genes: ATN13_2G22210

45. ITP:pyruvate 2-O-phosphotransferase (R00724_EXP_2), EC 2.7.1.40
   Phosphoenolpyruvate + 2 H+, proton + IDP + 0.00486848 prot_G00715 + 0.00459929 prot_G01328 => Pyruvate + ITP  (chloroplast)
   Genes: ATN13_3G32230 and ATN13_5G52030

46. ITP:D-fructose-6-phosphate 1-phosphotransferase (R00770_EXP_2), EC 2.7.1.11
   ITP + D-Fructose 6-phosphate + 0.226306 prot_G01242 => IDP + Fructose 1,6-bisphosphate  (chloroplast)
   Genes: ATN13_5G60460

47. ADP:D-ribose-5-phosphate adenylyltransferase (R01052), EC 2.7.7.35
   Adenosine 5-diphosphate + 3 H+, proton + D-Ribose 5-phosphate + 0.447201 prot_standard => Orthophosphate + ADP-ribose  (chloroplast)
   Note: Evidence and GPR from Uniprot or BRENDA

48. dATP:pyruvate 2-O-phosphotransferase (R01138_EXP_1), EC 2.7.1.40
   Phosphoenolpyruvate + H+, proton + dADP + 0.00453184 prot_G00032 + 0.00486848 prot_G00715 => Pyruvate + dATP  (chloroplast)
   Genes: ATN13_1G39140 and ATN13_3G32230

49. dATP:pyruvate 2-O-phosphotransferase (R01138_EXP_2), EC 2.7.1.40
   Phosphoenolpyruvate + H+, proton + dADP + 0.00486848 prot_G00715 + 0.00459929 prot_G01328 => Pyruvate + dATP  (chloroplast)
   Genes: ATN13_3G32230 and ATN13_5G52030

50. L-glutamine:phenylpyruvate aminotransferase (R01375), EC 2.6.1.64
   Glutamine + H+, proton + Phenylpyruvate + 0.447201 prot_standard => 2-Oxoglutaramate + Phenylalanine  (chloroplast)
   Note: Evidence and GPR from Uniprot or BRENDA

51. L-glutamine:phenylpyruvate aminotransferase (reversible) (R01375_REV), EC 2.6.1.64
   2-Oxoglutaramate + Phenylalanine + 0.447201 prot_standard => Glutamine + H+, proton + Phenylpyruvate  (chloroplast)
   Note: Evidence and GPR from Uniprot or BRENDA

52. dimethylallyl-diphosphate:isopentenyl-diphosphate dimethylallylcistransferase (R01659), EC 2.5.1.142, 2.5.1.28, 2.5.1.92
   3 H+, proton + [PR0101] Isopentenyl_diphosphate + Dimethylallyl_diphosphate + 0.447201 prot_standard => Diphosphate, Pyrophosphate + Neryl diphosphate  (chloroplast)
   Note: Evidence and GPR from Uniprot or BRENDA

53. rxn12008 (R05611_EXP_1), EC 2.5.1.-
   Diphosphate, Pyrophosphate + all-trans-Octaprenyl diphosphate + 27.7594 prot_Q5M731 => [PR0101] Isopentenyl_diphosphate + all-trans-Heptaprenyl diphosphate  (chloroplast)
   Genes: At1g22940
   Note: Imported from aragem model, gpr from Uniprot

54. trans-hexaprenyltranstransferase (R05612_EXP_1), EC 2.5.1.-
   [PR0101] Isopentenyl_diphosphate + all-trans-Hexaprenyl diphosphate + 34.2924 prot_Q5M731 => Diphosphate, Pyrophosphate + all-trans-Heptaprenyl diphosphate  (chloroplast)
   Genes: At1g22940
   Note: Imported from aragem model, gpr from Uniprot

55. rxn12008 (R05611_EXP_2), EC 2.5.1.-
   Diphosphate, Pyrophosphate + all-trans-Octaprenyl diphosphate + 76.9609 prot_Q8S948 => [PR0101] Isopentenyl_diphosphate + all-trans-Heptaprenyl diphosphate  (chloroplast)
   Genes: At1g78510
   Note: Imported from aragem model, gpr from Uniprot

56. trans-hexaprenyltranstransferase (R05612_EXP_2), EC 2.5.1.-
   [PR0101] Isopentenyl_diphosphate + all-trans-Hexaprenyl diphosphate + 80.4705 prot_Q8S948 => Diphosphate, Pyrophosphate + all-trans-Heptaprenyl diphosphate  (chloroplast)
   Genes: At1g78510
   Note: Imported from aragem model, gpr from Uniprot

57. rxn12008 (R05611_EXP_3), EC 2.5.1.-
   Diphosphate, Pyrophosphate + all-trans-Octaprenyl diphosphate + 225.295 prot_Q9ZU77 => [PR0101] Isopentenyl_diphosphate + all-trans-Heptaprenyl diphosphate  (chloroplast)
   Genes: At2g18620
   Note: Imported from aragem model, gpr from Uniprot

58. trans-hexaprenyltranstransferase (R05612_EXP_3), EC 2.5.1.-
   [PR0101] Isopentenyl_diphosphate + all-trans-Hexaprenyl diphosphate + 236.586 prot_Q9ZU77 => Diphosphate, Pyrophosphate + all-trans-Heptaprenyl diphosphate  (chloroplast)
   Genes: At2g18620
   Note: Imported from aragem model, gpr from Uniprot

59. rxn12008 (R05611_EXP_4), EC 2.5.1.-
   Diphosphate, Pyrophosphate + all-trans-Octaprenyl diphosphate + 27.6895 prot_Q9LRR0 => [PR0101] Isopentenyl_diphosphate + all-trans-Heptaprenyl diphosphate  (chloroplast)
   Genes: At3g14510
   Note: Imported from aragem model, gpr from Uniprot

60. trans-hexaprenyltranstransferase (R05612_EXP_4), EC 2.5.1.-
   [PR0101] Isopentenyl_diphosphate + all-trans-Hexaprenyl diphosphate + 28.9043 prot_Q9LRR0 => Diphosphate, Pyrophosphate + all-trans-Heptaprenyl diphosphate  (chloroplast)
   Genes: At3g14510
   Note: Imported from aragem model, gpr from Uniprot

61. rxn12008 (R05611_EXP_5), EC 2.5.1.-
   Diphosphate, Pyrophosphate + all-trans-Octaprenyl diphosphate + 583.832 prot_Q9LUE1 => [PR0101] Isopentenyl_diphosphate + all-trans-Heptaprenyl diphosphate  (chloroplast)
   Genes: At3g14530
   Note: Imported from aragem model, gpr from Uniprot

62. trans-hexaprenyltranstransferase (R05612_EXP_5), EC 2.5.1.-
   [PR0101] Isopentenyl_diphosphate + all-trans-Hexaprenyl diphosphate + 603.511 prot_Q9LUE1 => Diphosphate, Pyrophosphate + all-trans-Heptaprenyl diphosphate  (chloroplast)
   Genes: At3g14530
   Note: Imported from aragem model, gpr from Uniprot

63. rxn12008 (R05611_EXP_6), EC 2.5.1.-
   Diphosphate, Pyrophosphate + all-trans-Octaprenyl diphosphate + 36.6633 prot_Q9LUD9 => [PR0101] Isopentenyl_diphosphate + all-trans-Heptaprenyl diphosphate  (chloroplast)
   Genes: At3g14550
   Note: Imported from aragem model, gpr from Uniprot

64. trans-hexaprenyltranstransferase (R05612_EXP_6), EC 2.5.1.-
   [PR0101] Isopentenyl_diphosphate + all-trans-Hexaprenyl diphosphate + 38.5495 prot_Q9LUD9 => Diphosphate, Pyrophosphate + all-trans-Heptaprenyl diphosphate  (chloroplast)
   Genes: At3g14550
   Note: Imported from aragem model, gpr from Uniprot

65. rxn12008 (R05611_EXP_7), EC 2.5.1.-
   Diphosphate, Pyrophosphate + all-trans-Octaprenyl diphosphate + 37.3429 prot_Q9LIA0 => [PR0101] Isopentenyl_diphosphate + all-trans-Heptaprenyl diphosphate  (chloroplast)
   Genes: At3g29430
   Note: Imported from aragem model, gpr from Uniprot

66. trans-hexaprenyltranstransferase (R05612_EXP_7), EC 2.5.1.-
   [PR0101] Isopentenyl_diphosphate + all-trans-Hexaprenyl diphosphate + 39.4941 prot_Q9LIA0 => Diphosphate, Pyrophosphate + all-trans-Heptaprenyl diphosphate  (chloroplast)
   Genes: At3g29430
   Note: Imported from aragem model, gpr from Uniprot

67. rxn12008 (R05611_EXP_8), EC 2.5.1.-
   Diphosphate, Pyrophosphate + all-trans-Octaprenyl diphosphate + 93.9666 prot_Q9LHR4 => [PR0101] Isopentenyl_diphosphate + all-trans-Heptaprenyl diphosphate  (chloroplast)
   Genes: At3g32040
   Note: Imported from aragem model, gpr from Uniprot

68. trans-hexaprenyltranstransferase (R05612_EXP_8), EC 2.5.1.-
   [PR0101] Isopentenyl_diphosphate + all-trans-Hexaprenyl diphosphate + 98.4127 prot_Q9LHR4 => Diphosphate, Pyrophosphate + all-trans-Heptaprenyl diphosphate  (chloroplast)
   Genes: At3g32040
   Note: Imported from aragem model, gpr from Uniprot

69. rxn12008 (R05611_EXP_9), EC 2.5.1.-
   Diphosphate, Pyrophosphate + all-trans-Octaprenyl diphosphate + 22.3278 prot_P34802 => [PR0101] Isopentenyl_diphosphate + all-trans-Heptaprenyl diphosphate  (chloroplast)
   Genes: At4g36810
   Note: Imported from aragem model, gpr from Uniprot

70. trans-hexaprenyltranstransferase (R05612_EXP_9), EC 2.5.1.-
   [PR0101] Isopentenyl_diphosphate + all-trans-Hexaprenyl diphosphate + 23.8807 prot_P34802 => Diphosphate, Pyrophosphate + all-trans-Heptaprenyl diphosphate  (chloroplast)
   Genes: At4g36810
   Note: Imported from aragem model, gpr from Uniprot

71. (reversible) (R12638_REV), EC 2.5.1.142, 2.5.1.92
   Diphosphate, Pyrophosphate + 2-cis,6-cis-Farnesyl diphosphate + 0.447201 prot_standard => [PR0101] Isopentenyl_diphosphate + Neryl diphosphate  (chloroplast)

72. PPTT (R05613_EXP_1), EC 2.5.1.-
   [PR0101] Isopentenyl_diphosphate + all-trans-Pentaprenyl diphosphate + 39.6107 prot_Q5M731 => Diphosphate, Pyrophosphate + all-trans-Hexaprenyl diphosphate  (chloroplast)
   Genes: At1g22940
   Note: Imported from aragem model, gpr from Uniprot

73. (reversible) (R12639_REV), EC 2.5.1.142
   Diphosphate, Pyrophosphate + Nerylneryl diphosphate + 0.447201 prot_standard => [PR0101] Isopentenyl_diphosphate + 2-cis,6-cis-Farnesyl diphosphate  (chloroplast)

74. PPTT (R05613_EXP_2), EC 2.5.1.-
   [PR0101] Isopentenyl_diphosphate + all-trans-Pentaprenyl diphosphate + 83.1799 prot_Q8S948 => Diphosphate, Pyrophosphate + all-trans-Hexaprenyl diphosphate  (chloroplast)
   Genes: At1g78510
   Note: Imported from aragem model, gpr from Uniprot

75. PPTT (R05613_EXP_3), EC 2.5.1.-
   [PR0101] Isopentenyl_diphosphate + all-trans-Pentaprenyl diphosphate + 244.955 prot_Q9ZU77 => Diphosphate, Pyrophosphate + all-trans-Hexaprenyl diphosphate  (chloroplast)
   Genes: At2g18620
   Note: Imported from aragem model, gpr from Uniprot

76. PPTT (R05613_EXP_4), EC 2.5.1.-
   [PR0101] Isopentenyl_diphosphate + all-trans-Pentaprenyl diphosphate + 29.8548 prot_Q9LRR0 => Diphosphate, Pyrophosphate + all-trans-Hexaprenyl diphosphate  (chloroplast)
   Genes: At3g14510
   Note: Imported from aragem model, gpr from Uniprot

77. PPTT (R05613_EXP_5), EC 2.5.1.-
   [PR0101] Isopentenyl_diphosphate + all-trans-Pentaprenyl diphosphate + 617.385 prot_Q9LUE1 => Diphosphate, Pyrophosphate + all-trans-Hexaprenyl diphosphate  (chloroplast)
   Genes: At3g14530
   Note: Imported from aragem model, gpr from Uniprot

78. PPTT (R05613_EXP_6), EC 2.5.1.-
   [PR0101] Isopentenyl_diphosphate + all-trans-Pentaprenyl diphosphate + 40.0223 prot_Q9LUD9 => Diphosphate, Pyrophosphate + all-trans-Hexaprenyl diphosphate  (chloroplast)
   Genes: At3g14550
   Note: Imported from aragem model, gpr from Uniprot

79. PPTT (R05613_EXP_7), EC 2.5.1.-
   [PR0101] Isopentenyl_diphosphate + all-trans-Pentaprenyl diphosphate + 41.1821 prot_Q9LIA0 => Diphosphate, Pyrophosphate + all-trans-Hexaprenyl diphosphate  (chloroplast)
   Genes: At3g29430
   Note: Imported from aragem model, gpr from Uniprot

80. PPTT (R05613_EXP_8), EC 2.5.1.-
   [PR0101] Isopentenyl_diphosphate + all-trans-Pentaprenyl diphosphate + 101.841 prot_Q9LHR4 => Diphosphate, Pyrophosphate + all-trans-Hexaprenyl diphosphate  (chloroplast)
   Genes: At3g32040
   Note: Imported from aragem model, gpr from Uniprot

81. PPTT (R05613_EXP_9), EC 2.5.1.-
   [PR0101] Isopentenyl_diphosphate + all-trans-Pentaprenyl diphosphate + 24.8043 prot_P34802 => Diphosphate, Pyrophosphate + all-trans-Hexaprenyl diphosphate  (chloroplast)
   Genes: At4g36810
   Note: Imported from aragem model, gpr from Uniprot

82. (E)-octaprenyl-diphosphate:isopentenyl-diphosphate octaprenyltranstransferase (R07267_EXP_1), EC 2.5.1.-
   [PR0101] Isopentenyl_diphosphate + all-trans-Octaprenyl diphosphate + 27.7594 prot_Q5M731 => Diphosphate, Pyrophosphate + all-trans-Nonaprenyl diphosphate  (chloroplast)
   Genes: At1g22940
   Note: Imported from aragem model, gpr from Uniprot

83. (E)-octaprenyl-diphosphate:isopentenyl-diphosphate octaprenyltranstransferase (R07267_EXP_2), EC 2.5.1.-
   [PR0101] Isopentenyl_diphosphate + all-trans-Octaprenyl diphosphate + 76.9609 prot_Q8S948 => Diphosphate, Pyrophosphate + all-trans-Nonaprenyl diphosphate  (chloroplast)
   Genes: At1g78510
   Note: Imported from aragem model, gpr from Uniprot

84. (E)-octaprenyl-diphosphate:isopentenyl-diphosphate octaprenyltranstransferase (R07267_EXP_3), EC 2.5.1.-
   [PR0101] Isopentenyl_diphosphate + all-trans-Octaprenyl diphosphate + 225.295 prot_Q9ZU77 => Diphosphate, Pyrophosphate + all-trans-Nonaprenyl diphosphate  (chloroplast)
   Genes: At2g18620
   Note: Imported from aragem model, gpr from Uniprot

85. (E)-octaprenyl-diphosphate:isopentenyl-diphosphate octaprenyltranstransferase (R07267_EXP_4), EC 2.5.1.-
   [PR0101] Isopentenyl_diphosphate + all-trans-Octaprenyl diphosphate + 27.6895 prot_Q9LRR0 => Diphosphate, Pyrophosphate + all-trans-Nonaprenyl diphosphate  (chloroplast)
   Genes: At3g14510
   Note: Imported from aragem model, gpr from Uniprot

86. (E)-octaprenyl-diphosphate:isopentenyl-diphosphate octaprenyltranstransferase (R07267_EXP_5), EC 2.5.1.-
   [PR0101] Isopentenyl_diphosphate + all-trans-Octaprenyl diphosphate + 583.832 prot_Q9LUE1 => Diphosphate, Pyrophosphate + all-trans-Nonaprenyl diphosphate  (chloroplast)
   Genes: At3g14530
   Note: Imported from aragem model, gpr from Uniprot

87. (E)-octaprenyl-diphosphate:isopentenyl-diphosphate octaprenyltranstransferase (R07267_EXP_6), EC 2.5.1.-
   [PR0101] Isopentenyl_diphosphate + all-trans-Octaprenyl diphosphate + 36.6633 prot_Q9LUD9 => Diphosphate, Pyrophosphate + all-trans-Nonaprenyl diphosphate  (chloroplast)
   Genes: At3g14550
   Note: Imported from aragem model, gpr from Uniprot

88. (E)-octaprenyl-diphosphate:isopentenyl-diphosphate octaprenyltranstransferase (R07267_EXP_7), EC 2.5.1.-
   [PR0101] Isopentenyl_diphosphate + all-trans-Octaprenyl diphosphate + 37.3429 prot_Q9LIA0 => Diphosphate, Pyrophosphate + all-trans-Nonaprenyl diphosphate  (chloroplast)
   Genes: At3g29430
   Note: Imported from aragem model, gpr from Uniprot

89. (E)-octaprenyl-diphosphate:isopentenyl-diphosphate octaprenyltranstransferase (R07267_EXP_8), EC 2.5.1.-
   [PR0101] Isopentenyl_diphosphate + all-trans-Octaprenyl diphosphate + 93.9666 prot_Q9LHR4 => Diphosphate, Pyrophosphate + all-trans-Nonaprenyl diphosphate  (chloroplast)
   Genes: At3g32040
   Note: Imported from aragem model, gpr from Uniprot

90. (E)-octaprenyl-diphosphate:isopentenyl-diphosphate octaprenyltranstransferase (R07267_EXP_9), EC 2.5.1.-
   [PR0101] Isopentenyl_diphosphate + all-trans-Octaprenyl diphosphate + 22.3278 prot_P34802 => Diphosphate, Pyrophosphate + all-trans-Nonaprenyl diphosphate  (chloroplast)
   Genes: At4g36810
   Note: Imported from aragem model, gpr from Uniprot

91. R12638, EC 2.5.1.142, 2.5.1.92
   [PR0101] Isopentenyl_diphosphate + Neryl diphosphate + 0.447201 prot_standard => Diphosphate, Pyrophosphate + 2-cis,6-cis-Farnesyl diphosphate  (chloroplast)

92. R12639, EC 2.5.1.142
   [PR0101] Isopentenyl_diphosphate + 2-cis,6-cis-Farnesyl diphosphate + 0.447201 prot_standard => Diphosphate, Pyrophosphate + Nerylneryl diphosphate  (chloroplast)

93. (E)-heptaprenyl-diphosphate:isopentenyl-diphosphate heptaprenyltranstransferase (hepta2octaPP_h_EXP_1)
   [PR0101] Isopentenyl_diphosphate + all-trans-Heptaprenyl diphosphate + 36.0549 prot_Q5M731 => Diphosphate, Pyrophosphate + all-trans-Octaprenyl diphosphate  (chloroplast)
   Genes: At1g22940

94. (E)-heptaprenyl-diphosphate:isopentenyl-diphosphate heptaprenyltranstransferase (hepta2octaPP_h_EXP_2)
   [PR0101] Isopentenyl_diphosphate + all-trans-Heptaprenyl diphosphate + 0.4159 prot_Q8S948 => Diphosphate, Pyrophosphate + all-trans-Octaprenyl diphosphate  (chloroplast)
   Genes: At1g78510

95. (E)-heptaprenyl-diphosphate:isopentenyl-diphosphate heptaprenyltranstransferase (hepta2octaPP_h_EXP_3)
   [PR0101] Isopentenyl_diphosphate + all-trans-Heptaprenyl diphosphate + 9.44192 prot_Q9ZU77 => Diphosphate, Pyrophosphate + all-trans-Octaprenyl diphosphate  (chloroplast)
   Genes: At2g18620

96. (E)-heptaprenyl-diphosphate:isopentenyl-diphosphate heptaprenyltranstransferase (hepta2octaPP_h_EXP_4)
   [PR0101] Isopentenyl_diphosphate + all-trans-Heptaprenyl diphosphate + 9.82222 prot_Q9LRR0 => Diphosphate, Pyrophosphate + all-trans-Octaprenyl diphosphate  (chloroplast)
   Genes: At3g14510

97. (E)-heptaprenyl-diphosphate:isopentenyl-diphosphate heptaprenyltranstransferase (hepta2octaPP_h_EXP_5)
   [PR0101] Isopentenyl_diphosphate + all-trans-Heptaprenyl diphosphate + 9.76591 prot_Q9LUE1 => Diphosphate, Pyrophosphate + all-trans-Octaprenyl diphosphate  (chloroplast)
   Genes: At3g14530

98. (E)-heptaprenyl-diphosphate:isopentenyl-diphosphate heptaprenyltranstransferase (hepta2octaPP_h_EXP_6)
   [PR0101] Isopentenyl_diphosphate + all-trans-Heptaprenyl diphosphate + 9.80909 prot_Q9LUD9 => Diphosphate, Pyrophosphate + all-trans-Octaprenyl diphosphate  (chloroplast)
   Genes: At3g14550

99. (E)-heptaprenyl-diphosphate:isopentenyl-diphosphate heptaprenyltranstransferase (hepta2octaPP_h_EXP_7)
   [PR0101] Isopentenyl_diphosphate + all-trans-Heptaprenyl diphosphate + 9.72273 prot_Q9LIA0 => Diphosphate, Pyrophosphate + all-trans-Octaprenyl diphosphate  (chloroplast)
   Genes: At3g29430

100. (E)-heptaprenyl-diphosphate:isopentenyl-diphosphate heptaprenyltranstransferase (hepta2octaPP_h_EXP_8)
   [PR0101] Isopentenyl_diphosphate + all-trans-Heptaprenyl diphosphate + 9.83232 prot_Q9LHR4 => Diphosphate, Pyrophosphate + all-trans-Octaprenyl diphosphate  (chloroplast)
   Genes: At3g32040

101. (E)-heptaprenyl-diphosphate:isopentenyl-diphosphate heptaprenyltranstransferase (hepta2octaPP_h_EXP_9)
   [PR0101] Isopentenyl_diphosphate + all-trans-Heptaprenyl diphosphate + 10.1449 prot_P34802 => Diphosphate, Pyrophosphate + all-trans-Octaprenyl diphosphate  (chloroplast)
   Genes: At4g36810

102. dGTP:pyruvate 2-O-phosphotransferase (R01858_EXP_1), EC 2.7.1.40
   Phosphoenolpyruvate + 2 H+, proton + dGDP + 0.00542854 prot_Q93Z53 + 0.00564667 prot_Q9LIK0 => Pyruvate + dGTP  (chloroplast)
   Genes: At1g32440 and At3g22960

103. dGTP:pyruvate 2-O-phosphotransferase (R01858_EXP_2), EC 2.7.1.40
   Phosphoenolpyruvate + 2 H+, proton + dGDP + 0.00550718 prot_Q9FLW9 + 0.00564667 prot_Q9LIK0 => Pyruvate + dGTP  (chloroplast)
   Genes: At3g22960 and At5g52920

104. NADPH:oxidized-thioredoxin oxidoreductase (R02016), EC 1.8.1.9
   NADPH + H+, proton + Thioredoxin disulfide + 0.14108 prot_O22229 => NADP+ + Thioredoxin  (chloroplast)
   Genes: At2g41680

105. O3-acetyl-L-serine:thiosulfate 2-amino-2-carboxyethyltransferase (reducing, L-cysteine-forming); (R04859), EC 2.5.1.47
   Thiosulfate + Thioredoxin + O-Acetyl-L-serine + 0.0498755 prot_P47999 => Acetate + 2 H+, proton + Sulfite + Cysteine + Thioredoxin disulfide  (chloroplast)
   Genes: At2g43750

106. O3-acetyl-L-serine:thiosulfate 2-amino-2-carboxyethyltransferase (reducing, L-cysteine-forming); (reversible) (R04859_REV), EC 2.5.1.47
   Acetate + 2 H+, proton + Sulfite + Cysteine + Thioredoxin disulfide + 0.00533231 prot_P47999 => Thiosulfate + Thioredoxin + O-Acetyl-L-serine  (chloroplast)
   Genes: At2g43750

107. R12690, EC 2.8.1.2
   Thioredoxin + [Protein]-S-sulfanyl-L-cysteine + 0.447201 prot_standard => H+, proton + Thioredoxin disulfide + [Protein]-L-cysteine + Hydrosulfide  (chloroplast)
   Note: Evidence and GPR from Uniprot or BRENDA

108. beta-D-Glucose 6-phosphate ketol-isomerase (R03321), EC 5.3.1.9
   2 H+, proton + beta-D-glucose 6-phosphate + 0.00466817 prot_G01160 => D-Fructose 6-phosphate  (chloroplast)
   Genes: ATN13_4G31630

109. beta-D-Glucose 6-phosphate ketol-isomerase (reversible) (R03321_REV), EC 5.3.1.9
   D-Fructose 6-phosphate + 0.0239154 prot_G01160 => 2 H+, proton + beta-D-glucose 6-phosphate  (chloroplast)
   Genes: ATN13_4G31630

110. guanosine 3'-diphosphate 5'-triphosphate 5'-phosphohydrolase (reversible) (R03409_REV), EC 3.6.1.11, 3.6.1.40
   Orthophosphate + H+, proton + Guanosine 3',5'-bis(diphosphate) + 0.447201 prot_standard => H2O, water + Guanosine 3'-diphosphate 5'-triphosphate  (chloroplast)
   Note: GPR unknown but connects pppGpp and ppGpp, and for both there is evidence in the chloroplast

111. spontaneous NADPH damaging; MNXR159750 (NADPH_dmg_h)
   H2O, water + NADPH + 0.447201 prot_standard => (6S)-6beta-Hydroxy-1,4,5,6-tetrahydronicotinamide-adenine dinucleotide phosphate  (chloroplast)

112. adenosine-3',5'-bisphosphate 3'-phosphohydrolase (R00188), EC 3.1.3.7, 3.1.3.97
   H2O, water + Adenosine 3',5'-bisphosphate + 0.447201 prot_standard => Adenosine 5-monophosphate + Orthophosphate  (chloroplast)
   Note: Imported from aragem model, gpr from Uniprot

113. AMP,sulfite:thioredoxin-disulfide oxidoreductase (adenosine-5'-phosphosulfate-forming) (R07176), EC 1.8.4.10
   Adenosine 5-monophosphate + 2 H+, proton + Sulfite + Thioredoxin disulfide + 0.447201 prot_standard => Adenosine 5-phosphosulfate + Thioredoxin  (chloroplast)
   Note: Evidence and GPR from Uniprot or BRENDA

114. sucrose alpha-glucohydrolase (R00802), EC 3.2.1.20, 3.2.1.26, 3.2.1.48
   H2O, water + Sucrose + 0.0138969 prot_Q9FK88 => D-Fructose + alpha-D-Glucose  (chloroplast)
   Genes: At5g22510
   Note: Imported from aragem model, gpr from Uniprot

115. ADP-glucose:D-fructose 2-alpha-D-glucosyltransferase (reversible) (R08676_REV), EC 2.4.1.13
   D-Fructose + ADP-Glucose + 0.647426 prot_Q00917 => Adenosine 5-diphosphate + H+, proton + Sucrose  (chloroplast)
   Genes: At5g49190
   Note: Evidence and GPR from Uniprot or BRENDA

116. ADP-glucose:D-fructose 2-alpha-D-glucosyltransferase (R08676), EC 2.4.1.13
   Adenosine 5-diphosphate + H+, proton + Sucrose + 0.647426 prot_Q00917 => D-Fructose + ADP-Glucose  (chloroplast)
   Genes: At5g49190
   Note: Evidence and GPR from Uniprot or BRENDA

117. ATP:adenylylsulfate 3'-phosphotransferase (R04928_EXP_1), EC 2.7.1.25
   Adenosine 5-triphosphate + H+, proton + Adenylyl selenate + 0.0304197 prot_Q43295 => Adenosine 5-diphosphate + 3'-Phosphoadenylyl selenate  (chloroplast)
   Genes: At2g14750
   Note: Imported from aragem model, gpr from Uniprot

118. rxn11637 (R04940)
   NADPH + 3'-Phosphoadenylyl selenate + 0.447201 prot_standard => NADP+ + Adenosine 3',5'-bisphosphate + 5 H+, proton + Selenite  (chloroplast)
   Note: Evidence and GPR from Uniprot or BRENDA